Nucleotide Salvage Pathway in an organism or community that the file does not name
Subsystem of GCF_001421965 (apachecolab/GEM-Generation-Pipeline), a genome-scale metabolic model of an organism or community that the file does not name. It holds 75 reactions and 69 genes.
The model file names no subsystems; reactions are grouped by the subsystem or pathway that their identifiers have in BiGG, VMH, KEGG or MetaCyc, so a group may be only a fragment of its pathway.

reaction | equation | compartment | EC | gene rule | PMID
Adenosine deaminase | Adenosine + H2O + H+ => Inosine + Ammonium | cytosol | 3.5.4.4 | WP_055997097.1 or WP_055998113.1 or WP_056002335.1 or WP_235531700.1 | -
Adenylate kinase | AMP + ATP <=> 2 ADP | cytosol | 2.7.4.3 | WP_055996072.1 | -
Adentylate kinase (GTP) | AMP + GTP <=> ADP + GDP | cytosol | 2.7.4.10, 2.7.4.4 | WP_055996072.1 | -
Adenylate cyclase | ATP => CAMP + Diphosphate | cytosol | 4.6.1.1 | - | -
3',5'-cyclic-nucleotide phosphodiesterase | CAMP + H2O => AMP + H+ | cytosol | 3.1.4.17, 3.1.4.53 | WP_056001556.1 | -
Adenosine kinase | Adenosine + ATP => ADP + AMP + H+ | cytosol | 2.7.1.20, 2.7.1.74 | WP_055996072.1 or WP_056001785.1 | -
ADPribose diphosphatase | ADPribose + H2O => AMP + 2 H+ + Alpha-D-Ribose 5-phosphate | cytosol | 3.6.1.13 | WP_055995844.1 or WP_055998907.1 | -
AMP nucleosidase | AMP + H2O => Adenine + Alpha-D-Ribose 5-phosphate | cytosol | 3.2.2.4 | WP_055995717.1 | -
Adenine deaminase | Adenine + H2O + H+ => Hypoxanthine + Ammonium | cytosol | 3.5.4.2 | WP_055998113.1 | -
Hypoxanthine dehydrogenase | H2O + Hypoxanthine + Nicotinamide adenine dinucleotide => H+ + Nicotinamide adenine dinucleotide - reduced + Xanthine | cytosol | 1.17.1.4 | WP_056000113.1 or WP_056003328.1 or WP_056003368.1 or WP_056003582.1 or WP_056003620.1 or (WP_055997908.1 and WP_055997911.1) or (WP_055997908.1 and WP_056003914.1) or (WP_055998131.1 and WP_055998134.1) or (WP_056003874.1 and WP_082449887.1) | -
Xanthine dehydrogenase | H2O + Nicotinamide adenine dinucleotide + Xanthine => H+ + Nicotinamide adenine dinucleotide - reduced + Urate | cytosol | 1.17.1.4 | WP_056000113.1 or WP_056003368.1 or WP_056003582.1 or WP_056003620.1 or (WP_055997908.1 and WP_055997911.1) or (WP_055997908.1 and WP_056003914.1) or (WP_055998131.1 and WP_055998134.1) or (WP_056003874.1 and WP_082449887.1) | -
Xanthine phosphoribosyltransferase | 5-Phospho-alpha-D-ribose 1-diphosphate + Xanthine => Diphosphate + Xanthosine 5'-phosphate | cytosol | 2.4.2.22, 2.4.2.8 | WP_055998110.1 | -
Hypoxanthine phosphoribosyltransferase (Hypoxanthine) | Hypoxanthine + 5-Phospho-alpha-D-ribose 1-diphosphate => IMP + Diphosphate | cytosol | 2.4.2.8 | WP_055998110.1 | -
Purine-nucleoside phosphorylase (Deoxyinosine) | Deoxyinosine + Phosphate <=> 2-Deoxy-D-ribose 1-phosphate + Hypoxanthine | cytosol | 2.4.2.1, 2.4.2.4 | - | -
Deoxyuridine phosphorylase | Deoxyuridine + Phosphate <=> 2-Deoxy-D-ribose 1-phosphate + Uracil | cytosol | 2.4.2.1, 2.4.2.2, 2.4.2.3, 2.4.2.4 | - | -
Adenine phosphoribosyltransferase | Adenine + 5-Phospho-alpha-D-ribose 1-diphosphate => AMP + Diphosphate | cytosol | 2.4.2.7, 2.4.2.8 | WP_235531913.1 | -
ATP amine hydrolysis (spontaneous) | ATP + H2O + H+ => ITP + Ammonium | cytosol | 3.5.4.17, 3.5.4.18 | none (spontaneous) | -
Adentylate kinase (ITP) | AMP + ITP <=> ADP + IDP | cytosol | - | WP_055996072.1 | -
Nucleoside triphosphate pyrophosphorylase (itp) | H2O + ITP => H+ + IMP + Diphosphate | cytosol | 3.6.1.-, 3.6.1.8, 3.6.1.9 | WP_056002474.1 | -
Cytosine deaminase | Cytosine + H2O + H+ => Ammonium + Uracil | cytosol | 3.5.4.1 | WP_055997097.1 or WP_056002335.1 | -
Cytidine deaminase | Cytidine + H2O + H+ => Ammonium + Uridine | cytosol | 3.5.4.5 | WP_055995501.1 | -
Cytidylate kinase (CMP) | ATP + CMP <=> ADP + CDP | cytosol | 2.7.4.14, 2.7.4.25 | WP_056002885.1 | -
Nucleoside-diphosphate kinase (ATP:CDP) | ATP + CDP <=> ADP + CTP | cytosol | 2.7.4.6 | WP_055996072.1 or WP_056003757.1 | -
Nucleoside-triphosphatase (CTP) | CTP + H2O => CDP + H+ + Phosphate | cytosol | 3.6.1.15, 3.6.1.5 | WP_056002477.1 | -
Ribonucleoside-diphosphate reductase (CDP) | CDP + Reduced thioredoxin => DCDP + H2O + Oxidized thioredoxin | cytosol | 1.17.4.1 | WP_055995696.1 or WP_055995868.1 or (WP_055995859.1 and WP_055995868.1) or (WP_055995696.1 and WP_055995859.1 and WP_055995868.1) or (WP_055995859.1 and WP_055995868.1 and WP_056003298.1) | -
Cytidylate kinase (dCMP) | ATP + DCMP <=> ADP + DCDP | cytosol | 2.7.4.13, 2.7.4.14, 2.7.4.25 | WP_056002885.1 | -
Nucleoside-diphosphate kinase (ATP:dCDP) | ATP + DCDP <=> ADP + DCTP | cytosol | 2.7.4.6 | WP_055996072.1 or WP_056003757.1 | -
DCTP deaminase | DCTP + H2O + H+ => DUTP + Ammonium | cytosol | 3.5.4.13 | WP_055995505.1 | -
DUTP diphosphatase | DUTP + H2O => DUMP + H+ + Diphosphate | cytosol | 3.6.1.-, 3.6.1.23, 3.6.1.9 | WP_056001966.1 or WP_056002705.1 | -
Thymidylate synthase | DUMP + 5,10-Methylenetetrahydrofolate => 7,8-Dihydrofolate + DTMP | cytosol | 2.1.1.45 | WP_055999017.1 | -
DTMP kinase | ATP + DTMP <=> ADP + DTDP | cytosol | 2.7.4.12, 2.7.4.13, 2.7.4.9 | WP_056003843.1 | -
Nucleoside-diphosphate kinase (ATP:dTDP) | ATP + DTDP <=> ADP + DTTP | cytosol | 2.7.4.6 | WP_055996072.1 or WP_056003757.1 | -
Nucleoside triphosphate pyrophosphorylase (dttp) | DTTP + H2O => DTMP + H+ + Diphosphate | cytosol | 3.6.1.19, 3.6.1.9 | WP_056002133.1 or WP_056002705.1 or WP_056003825.1 or WP_082449669.1 | -
Nucleoside-diphosphate kinase (ATP:dUDP) | ATP + DUDP <=> ADP + DUTP | cytosol | 2.7.4.6 | WP_055996072.1 or WP_056003757.1 | -
Nucleoside triphosphate pyrophosphorylase (dctp) | DCTP + H2O => DCMP + H+ + Diphosphate | cytosol | 3.6.1.12, 3.6.1.65, 3.6.1.9 | WP_055994697.1 or WP_056002705.1 or WP_056003825.1 | -
Ribonucleoside-diphosphate reductase (CDP) (glutaredoxin) | CDP + Glutaredoxin (reduced) => DCDP + Glutaredoxin (oxidized) + H2O | cytosol | - | WP_055994693.1 or WP_055997321.1 or WP_055998838.1 | -
Nucleoside triphosphate pyrophosphorylase (ctp) | CTP + H2O => CMP + H+ + Diphosphate | cytosol | 3.6.1.65, 3.6.1.8, 3.6.1.9 | WP_055994697.1 or WP_056003825.1 | -
Deoxyadenosine deaminase | Deoxyadenosine + H2O + H+ => Deoxyinosine + Ammonium | cytosol | 3.5.4.4 | WP_055997097.1 or WP_055998113.1 or WP_235531700.1 | -
Deoxycytidine deaminase | Deoxycytidine + H2O + H+ => Deoxyuridine + Ammonium | cytosol | 3.5.4.5 | WP_055995501.1 | -
Deoxyuridine kinase (ATP:Deoxyuridine) | ATP + Deoxyuridine => ADP + DUMP + H+ | cytosol | 2.7.1.145, 2.7.1.21 | WP_055998880.1 | -
Diguanylate cyclase | 2 GTP => Cyclic diguanosine monophosphate + 2 Diphosphate | cytosol | - | WP_055994533.1 or WP_055995799.1 or WP_055998512.1 or WP_055998654.1 or WP_056001556.1 or WP_056002930.1 or WP_082449678.1 or WP_082449801.1 or WP_082449826.1 or WP_200910769.1 | -
GTP amine hydrolysis (spontaneous) | GTP + H2O + H+ => Ammonium + XTP | cytosol | - | none (spontaneous) | -
Nucleoside triphosphate pyrophosphorylase (xtp) | H2O + XTP => H+ + Diphosphate + Xanthosine 5'-phosphate | cytosol | 3.6.1.-, 3.6.1.66 | WP_056002474.1 | -
Guanylate cyclase | GTP => 3',5'-Cyclic GMP + Diphosphate | cytosol | 4.6.1.1, 4.6.1.2 | WP_055995518.1 or WP_055998483.1 or WP_055999811.1 or WP_082449273.1 or WP_082449678.1 | -
3',5'-cyclic-nucleotide phosphodiesterase | 3',5'-Cyclic GMP + H2O => GMP + H+ | cytosol | 3.1.4.17, 3.1.4.35 | WP_055998483.1 or WP_056001556.1 or WP_056004390.1 | -
Guanylate kinase (GMP:ATP) | ATP + GMP <=> ADP + GDP | cytosol | 2.7.4.8 | WP_056003150.1 | -
Guanine deaminase | Guanine + H2O + H+ => Ammonium + Xanthine | cytosol | 3.5.4.3 | WP_055997097.1 or WP_055998125.1 | -
Guanine phosphoribosyltransferase | Guanine + 5-Phospho-alpha-D-ribose 1-diphosphate => GMP + Diphosphate | cytosol | 2.4.2.22, 2.4.2.7, 2.4.2.8 | WP_055998110.1 | -
Linear diguanylate phosphodiesterase | 5-Phosphoguanylyl(3->5)guanosine + H2O => 2 GMP + H+ | cytosol | - | WP_056004199.1 | -
Nucleoside-diphosphate kinase (ATP:GDP) | ATP + GDP <=> ADP + GTP | cytosol | 2.7.4.6 | WP_055996072.1 or WP_056003757.1 | -
Nucleoside-diphosphate kinase (ATP:UDP) | ATP + UDP <=> ADP + UTP | cytosol | 2.7.4.6 | WP_055996072.1 or WP_056003757.1 | -
Nucleoside triphosphate pyrophosphorylase (utp) | H2O + UTP => H+ + Diphosphate + UMP | cytosol | 3.6.1.8, 3.6.1.9 | WP_056002133.1 or WP_056003825.1 or WP_082449669.1 | -
UMP kinase | ATP + UMP <=> ADP + UDP | cytosol | 2.7.4.14, 2.7.4.22, 2.7.4.4 | WP_055994572.1 or WP_056002885.1 | -
Nicotinate-nucleotide adenylyltransferase | ATP + H+ + Nicotinate D-ribonucleotide <=> Deamino-NAD+ + Diphosphate | cytosol | 2.7.7.1, 2.7.7.18 | WP_056001159.1 | -
Nucleoside-triphosphatase (GTP) | GTP + H2O => GDP + H+ + Phosphate | cytosol | 3.6.1.15, 3.6.1.5, 3.6.5.1, 3.6.5.2, 3.6.5.3, 3.6.5.4, 3.6.5.5, 3.6.5.6 | WP_055996124.1 or WP_056003823.1 or (WP_055756924.1 and WP_055996124.1) | -
Nucleoside triphosphate pyrophosphorylase (gtp) | GTP + H2O => GMP + H+ + Diphosphate | cytosol | 3.6.1.-, 3.6.1.8, 3.6.1.9 | WP_056003825.1 | -
Nucleoside triphosphate pyrophosphorylase (atp) | ATP + H2O => AMP + H+ + Diphosphate | cytosol | 3.6.1.8, 3.6.1.9 | WP_056003825.1 | -
Ribonucleoside-diphosphate reductase (ADP) | ADP + Reduced thioredoxin => DADP + H2O + Oxidized thioredoxin | cytosol | 1.17.4.1 | WP_055995696.1 or WP_055995868.1 or (WP_055995859.1 and WP_055995868.1) or (WP_055995696.1 and WP_055995859.1 and WP_055995868.1) or (WP_055995859.1 and WP_055995868.1 and WP_056003298.1) | -
Deoxyadenylate kinase | ATP + DAMP <=> ADP + DADP | cytosol | 2.7.4.11, 2.7.4.13, 2.7.4.3 | WP_055996072.1 | -
Nucleoside-diphosphate kinase (ATP:dADP) | ATP + DADP <=> ADP + DATP | cytosol | 2.7.4.6 | WP_055996072.1 or WP_056003757.1 | -
DATP amine hydrolysis (spontaneous) | DATP + H2O + H+ => DITP(4-) + Ammonium | cytosol | - | none (spontaneous) | -
Nucleoside triphosphate pyrophosphorylase (ditp) | DITP(4-) + H2O => DIMP C10H12N4O7P + H+ + Diphosphate | cytosol | 3.6.1.-, 3.6.1.66 | WP_056002474.1 | -
5'-nucleotidase (dIMP) | DIMP C10H12N4O7P + H2O => Deoxyinosine + Phosphate | cytosol | - | - | -
Nucleoside triphosphate pyrophosphorylase (datp) | DATP + H2O => DAMP + H+ + Diphosphate | cytosol | 3.6.1.19, 3.6.1.9 | WP_056003825.1 | -
Ribonucleoside-diphosphate reductase (ADP) (glutaredoxin) | ADP + Glutaredoxin (reduced) => DADP + Glutaredoxin (oxidized) + H2O | cytosol | - | WP_055994693.1 or WP_055997321.1 or WP_055998838.1 | -
Ribonucleoside-diphosphate reductase (GDP) | GDP + Reduced thioredoxin => DGDP + H2O + Oxidized thioredoxin | cytosol | 1.17.4.1 | WP_055995696.1 or WP_055995868.1 or (WP_055995859.1 and WP_055995868.1) or (WP_055995696.1 and WP_055995859.1 and WP_055995868.1) or (WP_055995859.1 and WP_055995868.1 and WP_056003298.1) | -
Deoxyguanylate kinase (dGMP:ATP) | ATP + DGMP <=> ADP + DGDP | cytosol | 2.7.4.12, 2.7.4.13, 2.7.4.8 | WP_056003150.1 | -
Nucleoside-diphosphate kinase (ATP:dGDP) | ATP + DGDP <=> ADP + DGTP | cytosol | 2.7.4.6 | WP_055996072.1 or WP_056003757.1 | -
Nucleoside triphosphate pyrophosphorylase (dgtp) | DGTP + H2O => DGMP + H+ + Diphosphate | cytosol | 3.6.1.-, 3.6.1.19, 3.6.1.9 | WP_056003825.1 | -
Nucleoside triphosphate tripolyhydrolase | DGTP + H2O => Deoxyguanosine + Inorganic triphosphate | cytosol | 3.1.5.1 | WP_235530554.1 | -
Ribonucleoside-diphosphate reductase (GDP) (glutaredoxin) | GDP + Glutaredoxin (reduced) => DGDP + Glutaredoxin (oxidized) + H2O | cytosol | - | WP_055994693.1 or WP_055997321.1 or WP_055998838.1 | -
Ribonucleoside-diphosphate reductase (UDP) | Reduced thioredoxin + UDP => DUDP + H2O + Oxidized thioredoxin | cytosol | 1.17.4.1 | WP_055995696.1 or WP_055995868.1 or (WP_055995859.1 and WP_055995868.1) or (WP_055995696.1 and WP_055995859.1 and WP_055995868.1) or (WP_055995859.1 and WP_055995868.1 and WP_056003298.1) | -
Ribonucleoside-diphosphate reductase (UDP) (glutaredoxin) | Glutaredoxin (reduced) + UDP => DUDP + Glutaredoxin (oxidized) + H2O | cytosol | - | WP_055994693.1 or WP_055997321.1 or WP_055998838.1 | -
Thymidine kinase (ATP:thymidine) | ATP + Thymidine => ADP + DTMP + H+ | cytosol | 2.7.1.145, 2.7.1.21 | WP_055998880.1 | -
Xanthosine hydrolase | H2O + Xanthosine => D-Ribose + Xanthine | cytosol | 3.2.2.1 | - | -